A KEGG organism pathway
Organism: Pantoea sp. PSNIH2 (Prokaryotes > Bacteria > Enterobacteria > Pantoea) (part 7 of 9)
Genes are placed on KEGG's reference pathway by orthology. The organism may not use every step.

[Further reactions]
- (S)-Methylmalonate semialdehyde <=> Propanoyl-CoA. (S)-Methylmalonate semialdehyde + CoA + NAD+ <=> Propanoyl-CoA + CO2 + NADH + H+ (R00935, EC 1.2.1.27). Catalysed by malonate-semialdehyde dehydrogenase (acetylating) / methylmalonate-semialdehyde dehydrogenase: PSNIH2_18540.
- (S)-Methylmalonate semialdehyde <=> L-3-Aminoisobutanoate. L-3-Aminoisobutanoate + 2-Oxoglutarate <=> (S)-Methylmalonate semialdehyde + L-Glutamate (R04188, EC 2.6.1.22). Catalysed by 4-aminobutyrate aminotransferase / (S)-3-amino-2-methylpropionate transaminase / 5-aminovalerate transaminase: PSNIH2_05255.
- (9Z,12Z,15Z)-Octadecatrienoic acid <=> Phosphatidylcholine. Phosphatidylcholine + H2O <=> 1-Acyl-sn-glycero-3-phosphocholine + (9Z,12Z,15Z)-Octadecatrienoic acid (R07859, EC 3.1.1.4). Catalysed by phospholipase A1/A2: PSNIH2_16440.
- (9Z,12Z,15Z)-Octadecatrienoic acid <=> Phosphatidylcholine. Phosphatidylcholine + H2O <=> 2-Acyl-sn-glycero-3-phosphocholine + (9Z,12Z,15Z)-Octadecatrienoic acid (R07860, EC 3.1.1.32). Catalysed by phospholipase A1/A2: PSNIH2_16440; cGAMP-activated phospholipase: PSNIH2_06710.
- D-Phenylalanine <=> Phenylpyruvate. D-Phenylalanine + H2O + Quinone <=> Phenylpyruvate + Ammonia + Hydroquinone (R01374, EC 1.4.5.1). Catalysed by D-amino-acid dehydrogenase: PSNIH2_07250.
- L-Phenylalanine <=> N-Acetyl-L-phenylalanine. Acetyl-CoA + L-Phenylalanine <=> CoA + N-Acetyl-L-phenylalanine (R00693, EC 2.3.1.53). Catalysed by L-phenylalanine/L-methionine N-acetyltransferase: PSNIH2_18700.
- Mandelonitrile <=> Prunasin. Prunasin + H2O <=> Mandelonitrile + D-Glucose (R02558, EC 3.2.1.21). Catalysed by beta-glucosidase: PSNIH2_11600.
- Prunasin <=> Amygdalin. Prunasin + D-Glucose <=> Amygdalin + H2O (R02985, EC 3.2.1.21). Catalysed by beta-glucosidase: PSNIH2_11600.
- Quercetin <=> Isoquercitrin. Isoquercitrin + H2O <=> Quercetin + beta-D-Glucose (R13065, EC 3.2.1.21). Catalysed by beta-glucosidase: PSNIH2_11600.
- Itaconate <=> Itaconyl-CoA. ATP + Itaconate + CoA <=> ADP + Orthophosphate + Itaconyl-CoA (R02404, EC 6.2.1.5). Catalysed by succinyl-CoA synthetase alpha subunit: PSNIH2_11990; succinyl-CoA synthetase beta subunit: sucC.
- Glycerone phosphate <=> Methylglyoxal. Glycerone phosphate <=> Methylglyoxal + Orthophosphate (R01016, EC 4.2.3.3). Catalysed by methylglyoxal synthase: PSNIH2_10810.
- 2-Deoxy-5-keto-D-gluconic acid 6-phosphate <=> 2-Deoxy-5-keto-D-gluconic acid. 2-Deoxy-5-keto-D-gluconic acid + ATP <=> 2-Deoxy-5-keto-D-gluconic acid 6-phosphate + ADP (R05661, EC 2.7.1.92). Catalysed by 5-dehydro-2-deoxygluconokinase: PSNIH2_18555.
- D-Ribulose 5-phosphate <=> D-Ribulose. ATP + D-Ribulose <=> ADP + D-Ribulose 5-phosphate (R01526, EC 2.7.1.16). Catalysed by L-ribulokinase: PSNIH2_08520.
- GTP <=> GMP. GTP + H2O <=> GMP + Diphosphate (R00426, EC 3.6.1.9). Catalysed by nucleoside triphosphate diphosphatase: mazG.
- GTP <=> Guanosine 3'-diphosphate 5'-triphosphate. ATP + GTP <=> AMP + Guanosine 3'-diphosphate 5'-triphosphate (R00429, EC 2.7.6.5). Catalysed by GTP pyrophosphokinase: relA (PSNIH2_02355); GTP diphosphokinase / guanosine-3',5'-bis(diphosphate) 3'-diphosphatase: PSNIH2_17190.
- Guanosine 3'-diphosphate 5'-triphosphate <=> Guanosine 3',5'-bis(diphosphate). Guanosine 3'-diphosphate 5'-triphosphate + H2O <=> Guanosine 3',5'-bis(diphosphate) + Orthophosphate (R03409, EC 3.6.1.11, 3.6.1.40). Catalysed by exopolyphosphatase / guanosine-5'-triphosphate,3'-diphosphate pyrophosphatase: PSNIH2_03340, PSNIH2_16645.
- Guanosine 3',5'-bis(diphosphate) <=> GDP. Guanosine 3',5'-bis(diphosphate) + H2O <=> GDP + Diphosphate (R00336, EC 3.1.7.2). Catalysed by GTP diphosphokinase / guanosine-3',5'-bis(diphosphate) 3'-diphosphatase: PSNIH2_17190.
- GDP <=> GTP. GTP + Pyruvate <=> GDP + Phosphoenolpyruvate (R00430, EC 2.7.1.40). Catalysed by pyruvate kinase: PSNIH2_06445, PSNIH2_08755.
- GTP <=> 3',5'-Cyclic GMP. GTP <=> 3',5'-Cyclic GMP + Diphosphate (R00434, EC 4.6.1.1). Catalysed by adenylate cyclase, class 1: cyaA (PSNIH2_16520).
- GMP <=> Guanosine. ATP + Guanosine <=> ADP + GMP (R01228, EC 2.7.1.73). Catalysed by inosine kinase: PSNIH2_12515.
- Guanine <=> GMP. GMP + Diphosphate <=> Guanine + 5-Phospho-alpha-D-ribose 1-diphosphate (R01229, EC 2.4.2.22, 2.4.2.8). Catalysed by hypoxanthine phosphoribosyltransferase: PSNIH2_14195; xanthine phosphoribosyltransferase: PSNIH2_13615.
- Xanthine <=> Xanthosine 5'-phosphate. Xanthosine 5'-phosphate + Diphosphate <=> Xanthine + 5-Phospho-alpha-D-ribose 1-diphosphate (R02142, EC 2.4.2.22, 2.4.2.8). Catalysed by hypoxanthine phosphoribosyltransferase: PSNIH2_14195; xanthine phosphoribosyltransferase: PSNIH2_13615.
- Xanthosine 5'-phosphate <=> Xanthosine. Xanthosine 5'-phosphate + H2O <=> Xanthosine + Orthophosphate (R02719, EC 3.1.3.5). Catalysed by 5'/3'-nucleotidase: surE.
- Xanthosine <=> Xanthine. Xanthosine + Orthophosphate <=> Xanthine + alpha-D-Ribose 1-phosphate (R02297, EC 2.4.2.1). Catalysed by purine-nucleoside phosphorylase: deoD; purine/pyrimidine-nucleoside phosphorylase: PSNIH2_12920.
- dGTP <=> dGMP. dGTP + H2O <=> dGMP + Diphosphate (R01855, EC 3.6.1.-). Catalysed by XTP/dITP diphosphohydrolase: PSNIH2_01665, PSNIH2_13115.
- dGTP <=> Deoxyguanosine. dGTP + H2O <=> Deoxyguanosine + Triphosphate (R01856, EC 3.1.5.1). Catalysed by dGTPase: PSNIH2_14060.
- Deoxyguanosine <=> dGMP. dGMP + H2O <=> Deoxyguanosine + Orthophosphate (R01968, EC 3.1.3.5, 3.1.3.89). Catalysed by 5'/3'-nucleotidase: surE; 5'-deoxynucleotidase: PSNIH2_04275.
- Deoxyguanosine <=> Guanine. Deoxyguanosine + Orthophosphate <=> Guanine + 2-Deoxy-D-ribose 1-phosphate (R01969, EC 2.4.2.1). Catalysed by purine-nucleoside phosphorylase: deoD.
- GTP <=> dGTP. GTP + Formate <=> dGTP + CO2 + H2O (R11633, EC 1.1.98.6). Catalysed by ribonucleoside-triphosphate reductase (formate): PSNIH2_15745.
- Dihydrofolate <=> Folate. Dihydrofolate + NAD+ <=> Folate + NADH + H+ (R02235, EC 1.5.1.3). Catalysed by dihydrofolate reductase: folA; dihydrofolate reductase (trimethoprim resistance protein): PSNIH2_19755, PSNIH2_21625.
- Folate <=> Tetrahydrofolate. Tetrahydrofolate + 2 NAD+ <=> Folate + 2 NADH + 2 H+ (R00937, EC 1.5.1.3). Catalysed by dihydrofolate reductase: folA; dihydrofolate reductase (trimethoprim resistance protein): PSNIH2_19755, PSNIH2_21625.
- Tetrahydrofolate <=> 10-Formyltetrahydrofolate. 10-Formyltetrahydrofolate + H2O <=> Formate + Tetrahydrofolate (R00944, EC 3.5.1.10). Catalysed by formyltetrahydrofolate deformylase: PSNIH2_07370.
- Folinic acid <=> 5,10-Methenyltetrahydrofolate. ATP + Folinic acid + H+ <=> ADP + Orthophosphate + 5,10-Methenyltetrahydrofolate (R02301, EC 6.3.3.2). Catalysed by 5-formyltetrahydrofolate cyclo-ligase: PSNIH2_01870.
- Tetrahydrofolate <=> 10-Formyltetrahydrofolate. L-Methionyl-tRNA + 10-Formyltetrahydrofolate <=> Tetrahydrofolate + N-Formylmethionyl-tRNA (R03940, EC 2.1.2.9). Catalysed by methionyl-tRNA formyltransferase: fmt (PSNIH2_19310).
- Tetrahydrofolate <=> 5,10-Methenyltetrahydrofolate. 5'-Phosphoribosylglycinamide + 5,10-Methenyltetrahydrofolate + H2O <=> 5'-Phosphoribosyl-N-formylglycinamide + Tetrahydrofolate (R04326, EC 2.1.2.2). Catalysed by phosphoribosylglycinamide formyltransferase 1: purN.
- Folate <=> Tetrahydrofolate. Tetrahydrofolate + 2 NADP+ <=> Folate + 2 NADPH + 2 H+ (R00940, EC 1.5.1.3). Catalysed by dihydrofolate reductase: folA; dihydrofolate reductase (trimethoprim resistance protein): PSNIH2_19755, PSNIH2_21625.
- Dihydrofolate <=> Folate. Dihydrofolate + NADP+ <=> Folate + NADPH + H+ (R02236, EC 1.5.1.3). Catalysed by dihydrofolate reductase: folA; dihydrofolate reductase (trimethoprim resistance protein): PSNIH2_19755, PSNIH2_21625.
- Thiosulfate <=> Sulfite. Thiosulfate + Cyanide ion <=> Sulfite + Thiocyanate (R01931, EC 2.8.1.1). Catalysed by thiosulfate/3-mercaptopyruvate sulfurtransferase: sseA; thiosulfate sulfurtransferase: glpE (PSNIH2_18770).
- P1,P4-Bis(5'-adenosyl)tetraphosphate <=> ADP. P1,P4-Bis(5'-adenosyl)tetraphosphate + H2O <=> 2 ADP (R00125, EC 3.6.1.41). Catalysed by bis(5'-nucleosyl)-tetraphosphatase (symmetrical): apaH (PSNIH2_14615).
- AMP <=> Adenine. AMP + H2O <=> Adenine + D-Ribose 5-phosphate (R00182, EC 3.2.2.4). Catalysed by AMP nucleosidase: PSNIH2_05450; pyrimidine/purine-5'-nucleotide nucleosidase: PSNIH2_02275.
- Adenosine <=> Adenine. Adenosine + Orthophosphate <=> Adenine + alpha-D-Ribose 1-phosphate (R01561, EC 2.4.2.1). Catalysed by purine-nucleoside phosphorylase: deoD; purine-nucleoside/S-methyl-5'-thioadenosine phosphorylase / adenosine deaminase: PSNIH2_00910, PSNIH2_02670; purine/pyrimidine-nucleoside phosphorylase: PSNIH2_12920.
- AMP <=> Adenine. AMP + Diphosphate <=> Adenine + 5-Phospho-alpha-D-ribose 1-diphosphate (R00190, EC 2.4.2.7). Catalysed by adenine phosphoribosyltransferase: PSNIH2_12550.
- ATP <=> AMP. ATP + H2O <=> AMP + Diphosphate (R00087, EC 3.6.1.9). Catalysed by nucleoside triphosphate diphosphatase: mazG.
- ATP <=> 3',5'-Cyclic AMP. ATP <=> 3',5'-Cyclic AMP + Diphosphate (R00089, EC 4.6.1.1). Catalysed by adenylate cyclase, class 1: cyaA.
- 3',5'-Cyclic AMP <=> AMP. 3',5'-Cyclic AMP + H2O <=> AMP (R00191, EC 3.1.4.53). Catalysed by 3',5'-cyclic-AMP phosphodiesterase: PSNIH2_01255.
- dATP <=> dADP. dATP + Pyruvate <=> dADP + Phosphoenolpyruvate (R01138, EC 2.7.1.40). Catalysed by pyruvate kinase: PSNIH2_06445, PSNIH2_08755.
- dADP <=> dAMP. ATP + dAMP <=> ADP + dADP (R01547, EC 2.7.4.3). Catalysed by adenylate kinase: adk.
- dAMP <=> Deoxyadenosine. dAMP + H2O <=> Deoxyadenosine + Orthophosphate (R02088, EC 3.1.3.5, 3.1.3.89). Catalysed by 5'/3'-nucleotidase: surE; 5'-deoxynucleotidase: PSNIH2_04275.
- Deoxyadenosine <=> Deoxyinosine. Deoxyadenosine + H2O <=> Deoxyinosine + Ammonia (R02556, EC 3.5.4.4). Catalysed by adenosine deaminase: PSNIH2_08495.
- Deoxyadenosine <=> Adenine. Deoxyadenosine + Orthophosphate <=> Adenine + 2-Deoxy-D-ribose 1-phosphate (R02557, EC 2.4.2.1). Catalysed by purine-nucleoside phosphorylase: deoD.
- ATP <=> dATP. ATP + Formate <=> dATP + CO2 + H2O (R11634, EC 1.1.98.6). Catalysed by ribonucleoside-triphosphate reductase (formate): PSNIH2_15745.
- Methanesulfonic acid <=> Sulfite. Methanesulfonic acid + Reduced FMN + Oxygen <=> FMN + Sulfite + H2O + Formaldehyde (R10206, EC 1.14.14.34, 1.14.14.5). Catalysed by FMN reductase: PSNIH2_10900; alkanesulfonate monooxygenase: PSNIH2_10910.
- L-Methionine <=> Methanethiol. L-Methionine + H2O <=> Methanethiol + Ammonia + 2-Oxobutanoate (R00654, EC 4.4.1.11). Catalysed by methionine-gamma-lyase: PSNIH2_14200.
- L-Methionine <=> L-Methionine S-oxide. L-Methionine + Thioredoxin disulfide + H2O <=> L-Methionine S-oxide + Thioredoxin (R02025, EC 1.8.4.14). Catalysed by L-methionine (R)-S-oxide reductase: PSNIH2_07055.
- Cob(I)yrinate a,c diamide <=> Adenosyl cobyrinate a,c diamide. Cob(I)yrinate a,c diamide + ATP <=> Adenosyl cobyrinate a,c diamide + Triphosphate (R05220, EC 2.5.1.17). Catalysed by cob(I)alamin adenosyltransferase: PSNIH2_07555.
- 1-(5'-Phosphoribosyl)-5-amino-4-imidazolecarboxamide <=> 5-Amino-4-imidazolecarboxyamide. 1-(5'-Phosphoribosyl)-5-amino-4-imidazolecarboxamide + Diphosphate <=> 5-Amino-4-imidazolecarboxyamide + 5-Phospho-alpha-D-ribose 1-diphosphate (R04378, EC 2.4.2.7). Catalysed by adenine phosphoribosyltransferase: PSNIH2_12550.
- IMP <=> Inosine. ATP + Inosine <=> ADP + IMP (R01131, EC 2.7.1.73). Catalysed by inosine kinase: PSNIH2_12515.
- Hypoxanthine <=> Deoxyinosine. Deoxyinosine + Orthophosphate <=> Hypoxanthine + 2-Deoxy-D-ribose 1-phosphate (R02748, EC 2.4.2.1). Catalysed by purine-nucleoside phosphorylase: deoD.
- IMP <=> Hypoxanthine. IMP + Diphosphate <=> Hypoxanthine + 5-Phospho-alpha-D-ribose 1-diphosphate (R01132, EC 2.4.2.8). Catalysed by hypoxanthine phosphoribosyltransferase: PSNIH2_14195.
- IMP <=> GMP. IMP + Ammonia + NADP+ <=> GMP + NADPH + H+ (R01134, EC 1.7.1.7). Catalysed by GMP reductase: PSNIH2_14370.
- Dimethylallyl diphosphate <=> tRNA containing 6-isopentenyladenosine. Dimethylallyl diphosphate + tRNA adenine <=> Diphosphate + tRNA containing 6-isopentenyladenosine (R01122, EC 2.5.1.75). Catalysed by tRNA dimethylallyltransferase: miaA (PSNIH2_00530).
- 3-Methyl-2-oxobutanoic acid <=> L-Valine. L-Valine + Pyruvate <=> 3-Methyl-2-oxobutanoic acid + L-Alanine (R01215, EC 2.6.1.66). Catalysed by valine--pyruvate aminotransferase: avtA (PSNIH2_17645); alanine-synthesizing transaminase: PSNIH2_04280.
- 2-Oxobutanoate <=> Propanoyl-CoA. 2-Oxobutanoate + CoA <=> Propanoyl-CoA + Formate (R06987, EC 2.3.1.54). Catalysed by formate C-acetyltransferase: PSNIH2_11055.
- alpha-D-Glucose <=> D-Fructose (R00878, EC 5.3.1.5). Catalysed by xylose isomerase: PSNIH2_17825.
- D-Fructose <=> D-Fructose 6-phosphate. ATP + D-Fructose <=> ADP + D-Fructose 6-phosphate (R00760, EC 2.7.1.4). Catalysed by fructokinase: PSNIH2_00060, PSNIH2_12910.
- D-Fructose 1-phosphate <=> Glycerone phosphate. D-Fructose 1-phosphate <=> Glycerone phosphate + D-Glyceraldehyde (R02568, EC 4.1.2.13). Catalysed by fructose-bisphosphate aldolase, class II: PSNIH2_01835; fructose-bisphosphate aldolase, class I: PSNIH2_04945.
- D-Fructose 1-phosphate <=> D-Fructose 1,6-bisphosphate. ATP + D-Fructose 1-phosphate <=> ADP + D-Fructose 1,6-bisphosphate (R13203, EC 2.7.1.56). Catalysed by 1-phosphofructokinase: fruK (PSNIH2_04665).
- D-Mannose <=> D-Mannose 6-phosphate. Protein N(pi)-phospho-L-histidine + D-Mannose <=> Protein histidine + D-Mannose 6-phosphate (R02630, EC 2.7.1.191). Catalysed by mannose PTS system EIIAB component: PSNIH2_07130; mannose PTS system EIIC component: PSNIH2_07125; mannose PTS system EIID component: PSNIH2_07120.
- D-Fructose <=> D-Fructose 1-phosphate. Protein N(pi)-phospho-L-histidine + D-Fructose <=> Protein histidine + D-Fructose 1-phosphate (R03232, EC 2.7.1.202). Catalysed by fructose PTS system EIIBC or EIIC component: PSNIH2_04670.
- alpha-D-Glucose <=> beta-D-Glucose (R01602, EC 5.1.3.3). Catalysed by aldose 1-epimerase: galM.
- beta-D-Glucose <=> beta-D-Glucose 6-phosphate. ATP + beta-D-Glucose <=> ADP + beta-D-Glucose 6-phosphate (R01600, EC 2.7.1.2). Catalysed by glucokinase: glk.
- alpha-D-Glucose 6-phosphate <=> alpha-D-Glucose. Protein N(pi)-phospho-L-histidine + D-Glucose <=> Protein histidine + alpha-D-Glucose 6-phosphate (R02738, EC 2.7.1.199). Catalysed by sugar PTS system EIIA component: PSNIH2_03710; glucose PTS system EIICB or EIICBA component: PSNIH2_10230; maltose/glucose PTS system EIICB component: PSNIH2_07665.
- CTP <=> CMP. CTP + H2O <=> CMP + Diphosphate (R00515, EC 3.6.1.9, 3.6.1.-). Catalysed by nucleoside triphosphate diphosphatase: mazG; nucleoside triphosphate pyrophosphatase: PSNIH2_16150.
- CMP <=> Cytosine. CMP + H2O <=> Cytosine + D-Ribose 5-phosphate (R00510, EC 3.2.2.10). Catalysed by pyrimidine/purine-5'-nucleotide nucleosidase: PSNIH2_02275.
- CMP <=> Cytidine. CMP + H2O <=> Cytidine + Orthophosphate (R00511, EC 3.1.3.5, 3.1.3.-). Catalysed by 5'/3'-nucleotidase: surE; pyrimidine 5'-nucleotidase: PSNIH2_15095.
- Cytidine <=> Uridine. Cytidine + H2O <=> Uridine + Ammonia (R01878, EC 3.5.4.5). Catalysed by cytidine deaminase: PSNIH2_04780.
- Uracil <=> Cytosine. Cytosine + H2O <=> Uracil + Ammonia (R00974, EC 3.5.4.1). Catalysed by cytosine/creatinine deaminase: PSNIH2_18965.
- Cytidine <=> Cytosine. Cytidine + Orthophosphate <=> Cytosine + alpha-D-Ribose 1-phosphate (R02296, EC 2.4.2.2). Catalysed by purine/pyrimidine-nucleoside phosphorylase: PSNIH2_12920.
- CMP <=> Cytidine. ATP + Cytidine <=> ADP + CMP (R00513, EC 2.7.1.48). Catalysed by uridine kinase: PSNIH2_05040.
- CMP <=> Cytidine. UTP + Cytidine <=> UDP + CMP (R00516). Catalysed by uridine kinase: PSNIH2_05040.
- CMP <=> Cytidine. GTP + Cytidine <=> GDP + CMP (R00517, EC 2.7.1.48). Catalysed by uridine kinase: PSNIH2_05040.
- CMP <=> Cytidine. dATP + Cytidine <=> dADP + CMP (R01548). Catalysed by uridine kinase: PSNIH2_05040.
- CMP <=> Cytidine. dGTP + Cytidine <=> dGDP + CMP (R02091). Catalysed by uridine kinase: PSNIH2_05040.
- CMP <=> Cytidine. dCTP + Cytidine <=> dCDP + CMP (R02371). Catalysed by uridine kinase: PSNIH2_05040.
- CMP <=> Cytidine. dUTP + Cytidine <=> dUDP + CMP (R02372). Catalysed by uridine kinase: PSNIH2_05040.
- CDP <=> CMP. ATP + CMP <=> ADP + CDP (R00512, EC 2.7.4.25). Catalysed by CMP/dCMP kinase: PSNIH2_11030.
- dCTP <=> dUTP. dCTP + H2O <=> dUTP + Ammonia (R02325, EC 3.5.4.13). Catalysed by dCTP deaminase: PSNIH2_05045.
- dUDP <=> dUMP. ATP + dUMP <=> ADP + dUDP (R02098, EC 2.7.4.9). Catalysed by dTMP kinase: PSNIH2_10245.
- dUTP <=> UTP. UTP + Formate <=> dUTP + CO2 + H2O (R11635, EC 1.1.98.6). Catalysed by ribonucleoside-triphosphate reductase (formate): PSNIH2_15745.
- CTP <=> dCTP. CTP + Formate <=> dCTP + CO2 + H2O (R11636, EC 1.1.98.6). Catalysed by ribonucleoside-triphosphate reductase (formate): PSNIH2_15745.
- L-Serine <=> D-Serine (R00589, EC 5.1.1.10). Catalysed by amino-acid racemase: PSNIH2_03105.
- D-Serine <=> Pyruvate. D-Serine <=> Pyruvate + Ammonia (R00221, EC 4.3.1.18). Catalysed by D-serine dehydratase: PSNIH2_12370.
- L-Serine <=> Dehydroalanine. L-Serine <=> Dehydroalanine + H2O (R00590, EC 4.3.1.17). Catalysed by L-serine dehydratase: PSNIH2_07145.
- L-Serine <=> 5,10-Methylenetetrahydromethanopterin. L-Serine + 5,6,7,8-Tetrahydromethanopterin <=> 5,10-Methylenetetrahydromethanopterin + Glycine + H2O (R09099, EC 2.1.2.1). Catalysed by glycine hydroxymethyltransferase: PSNIH2_03115.
- D-Glycerate <=> 2-Hydroxy-3-oxopropanoate. D-Glycerate + NAD+ <=> 2-Hydroxy-3-oxopropanoate + NADH + H+ (R01745, EC 1.1.1.60). Catalysed by 2-hydroxy-3-oxopropionate reductase: garR (PSNIH2_02335).
- D-Glycerate <=> 2-Hydroxy-3-oxopropanoate. D-Glycerate + NADP+ <=> 2-Hydroxy-3-oxopropanoate + NADPH + H+ (R01747, EC 1.1.1.60). Catalysed by 2-hydroxy-3-oxopropionate reductase: garR.
- Chitobiose <=> N-Acetyl-D-glucosamine. Chitobiose + H2O <=> 2 N-Acetyl-D-glucosamine (R00022, EC 3.2.1.52). Catalysed by beta-N-acetylhexosaminidase: PSNIH2_10180; hexosaminidase: PSNIH2_12125, PSNIH2_15710.
- Uroporphyrinogen I <=> Coproporphyrinogen I. Uroporphyrinogen I <=> Coproporphyrinogen I + 4 CO2 (R04972, EC 4.1.1.37). Catalysed by uroporphyrinogen decarboxylase: hemE.
- Heme <=> Heme O. Heme + H2O + trans,trans-Farnesyl diphosphate <=> Heme O + Diphosphate (R07411, EC 2.5.1.141). Catalysed by heme o synthase: PSNIH2_12730.
- Hydroxyproline <=> L-1-Pyrroline-3-hydroxy-5-carboxylate. Hydroxyproline + NAD+ <=> L-1-Pyrroline-3-hydroxy-5-carboxylate + NADH + H+ (R03291, EC 1.5.1.2). Catalysed by pyrroline-5-carboxylate reductase: PSNIH2_12960.
- Hydroxyproline <=> L-1-Pyrroline-3-hydroxy-5-carboxylate. Hydroxyproline + NADP+ <=> L-1-Pyrroline-3-hydroxy-5-carboxylate + NADPH + H+ (R03293, EC 1.5.1.2). Catalysed by pyrroline-5-carboxylate reductase: PSNIH2_12960.
- alpha-D-Ribose 1-phosphate <=> D-Ribose 5-phosphate (R01057, EC 5.4.2.2, 5.4.2.7). Catalysed by phosphoglucomutase: PSNIH2_12095; phosphopentomutase: PSNIH2_14850.
- UMP <=> UTP. UTP + H2O <=> UMP + Diphosphate (R00662, EC 3.6.1.9, 3.6.1.-). Catalysed by nucleoside triphosphate diphosphatase: mazG; nucleoside triphosphate pyrophosphatase: PSNIH2_16150; UTP pyrophosphatase: PSNIH2_00885.
- UMP <=> Uridine. UMP + H2O <=> Uridine + Orthophosphate (R00963, EC 3.1.3.5, 3.1.3.-). Catalysed by 5'/3'-nucleotidase: surE; pyrimidine 5'-nucleotidase: PSNIH2_15095.
- UMP <=> Uracil. UMP + Diphosphate <=> Uracil + 5-Phospho-alpha-D-ribose 1-diphosphate (R00966, EC 2.4.2.9). Catalysed by uracil phosphoribosyltransferase: upp (PSNIH2_03375).
- UMP <=> Uridine. UTP + Uridine <=> UDP + UMP (R00967). Catalysed by uridine kinase: PSNIH2_05040.
- UMP <=> Uridine. GTP + Uridine <=> GDP + UMP (R00968, EC 2.7.1.48). Catalysed by uridine kinase: PSNIH2_05040.
- UMP <=> Uridine. ITP + Uridine <=> IDP + UMP (R00970). Catalysed by uridine kinase: PSNIH2_05040.
- UMP <=> Uridine. dGTP + Uridine <=> dGDP + UMP (R01880). Catalysed by uridine kinase: PSNIH2_05040.
- UMP <=> Uridine. dTTP + Uridine <=> dTDP + UMP (R02097). Catalysed by uridine kinase: PSNIH2_05040.
- UMP <=> Uridine. dCTP + Uridine <=> dCDP + UMP (R02327). Catalysed by uridine kinase: PSNIH2_05040.
- UMP <=> Uridine. dUTP + Uridine <=> dUDP + UMP (R02332). Catalysed by uridine kinase: PSNIH2_05040.
- UMP <=> Uracil. UMP + H2O <=> Uracil + D-Ribose 5-phosphate (R12955, EC 3.2.2.10). Catalysed by pyrimidine/purine-5'-nucleotide nucleosidase: PSNIH2_02275.
- Riboflavin <=> FMN. FMN + H2O <=> Riboflavin + Orthophosphate (R00548, EC 3.1.3.102). Catalysed by FMN hydrolase / 5-amino-6-(5-phospho-D-ribitylamino)uracil phosphatase: PSNIH2_12365; FMN hydrolase / 5-amino-6-(5-phospho-D-ribitylamino)uracil phosphatase: PSNIH2_16475.
- Thiamin diphosphate <=> Thiamin monophosphate. Thiamin diphosphate + H2O <=> Thiamin monophosphate + Orthophosphate (R00615, EC 3.6.1.-). Catalysed by ribosome biogenesis GTPase / thiamine phosphate phosphatase: PSNIH2_00475.
- Thiamin diphosphate <=> Thiamin triphosphate. Thiamin diphosphate + ADP <=> Thiamin triphosphate + AMP (R11319, EC 2.7.4.3). Catalysed by adenylate kinase: adk.
- Inositol 1-phosphate <=> myo-Inositol. Inositol 1-phosphate + H2O <=> myo-Inositol + Orthophosphate (R01185, EC 3.1.3.25). Catalysed by myo-inositol-1(or 4)-monophosphatase: PSNIH2_03140.
- myo-Inositol <=> 2,4,6/3,5-Pentahydroxycyclohexanone. myo-Inositol + NAD+ <=> 2,4,6/3,5-Pentahydroxycyclohexanone + NADH + H+ (R01183, EC 1.1.1.18). Catalysed by myo-inositol 2-dehydrogenase / D-chiro-inositol 1-dehydrogenase: PSNIH2_18565.
- 2,4,6/3,5-Pentahydroxycyclohexanone <=> 3D-3,5/4-Trihydroxycyclohexane-1,2-dione. 2,4,6/3,5-Pentahydroxycyclohexanone <=> 3D-3,5/4-Trihydroxycyclohexane-1,2-dione + H2O (R02782, EC 4.2.1.44). Catalysed by inosose dehydratase: PSNIH2_18575.
- 3D-3,5/4-Trihydroxycyclohexane-1,2-dione <=> 5-Deoxy-D-glucuronate. 3D-3,5/4-Trihydroxycyclohexane-1,2-dione + H2O <=> 5-Deoxy-D-glucuronate (R08603, EC 3.7.1.22). Catalysed by 3D-(3,5/4)-trihydroxycyclohexane-1,2-dione acylhydrolase (decyclizing): PSNIH2_18560.
- 5-Deoxy-D-glucuronate <=> 2-Deoxy-5-keto-D-gluconic acid (R08503, EC 5.3.1.30). Catalysed by 5-deoxy-glucuronate isomerase: PSNIH2_18545.
- Menaquinone <=> Menaquinol. Menaquinone + H+ + NADH <=> Menaquinol + NAD+ (R02964, EC 1.6.5.2). Catalysed by NAD(P)H dehydrogenase (quinone): PSNIH2_05770; NAD(P)H dehydrogenase (quinone): PSNIH2_10745; NAD(P)H dehydrogenase (quinone): PSNIH2_09515.
- 2-Polyprenyl-6-methoxyphenol <=> 2-Polyprenyl-6-methoxy-1,4-benzoquinone. 2-Polyprenyl-6-methoxyphenol + Oxygen <=> 2-Polyprenyl-6-methoxy-1,4-benzoquinone + H2O (R08773, EC 1.14.13.-). Catalysed by 2-octaprenyl-6-methoxyphenol hydroxylase: PSNIH2_01890.
- 2-Polyprenyl-6-methoxy-1,4-benzoquinone <=> 2-Polyprenyl-3-methyl-6-methoxy-1,4-benzoquinone. 2-Polyprenyl-6-methoxy-1,4-benzoquinone + S-Adenosyl-L-methionine <=> 2-Polyprenyl-3-methyl-6-methoxy-1,4-benzoquinone + S-Adenosyl-L-homocysteine (R08774). Catalysed by demethylmenaquinone methyltransferase / 2-methoxy-6-polyprenyl-1,4-benzoquinol methylase: ubiE.
- 2-Polyprenyl-3-methyl-6-methoxy-1,4-benzoquinone <=> 2-Polyprenyl-3-methyl-5-hydroxy-6-methoxy-1,4-benzoquinone. 2-Polyprenyl-3-methyl-6-methoxy-1,4-benzoquinone + Reduced acceptor + Oxygen <=> 2-Polyprenyl-3-methyl-5-hydroxy-6-methoxy-1,4-benzoquinone + Acceptor + H2O (R08775, EC 1.14.13.-). Catalysed by 3-demethoxyubiquinol 3-hydroxylase: ubiF.
- Links Ubiquinol and Ubiquinone. 2 Ubiquinol + Oxygen + 4 H+ <=> 2 Ubiquinone + 2 H2O + 4 H+ (R11325, EC 7.1.1.7). Catalysed by cytochrome bd ubiquinol oxidase subunit I: PSNIH2_08930, PSNIH2_09055, PSNIH2_11985; cytochrome bd ubiquinol oxidase subunit II: PSNIH2_08935, PSNIH2_09060, PSNIH2_11980.
- Links Ubiquinol and Ubiquinone. 2 Ubiquinol + Oxygen + 8 H+ <=> 2 Ubiquinone + 2 H2O + 8 H+ (R11335, EC 7.1.1.3). Catalysed by cytochrome o ubiquinol oxidase subunit II: PSNIH2_12710; cytochrome o ubiquinol oxidase subunit I: PSNIH2_12715.
- L-Homocysteine <=> L-Methionine. S-Methyl-L-methionine + L-Homocysteine <=> 2 L-Methionine (R11063, EC 2.1.1.10). Catalysed by homocysteine S-methyltransferase: PSNIH2_02810.
- meso-2,6-Diaminoheptanedioate <=> UDP-N-acetylmuramoyl-L-alanyl-gamma-D-glutamyl-meso-2,6-diaminopimelate. ATP + UDP-N-acetylmuramoyl-L-alanyl-D-glutamate + meso-2,6-Diaminoheptanedioate <=> ADP + Orthophosphate + UDP-N-acetylmuramoyl-L-alanyl-gamma-D-glutamyl-meso-2,6-diaminopimelate (R02788, EC 6.3.2.13). Catalysed by UDP-N-acetylmuramoyl-L-alanyl-D-glutamate--2,6-diaminopimelate ligase: murE (PSNIH2_14470).
- UDP-N-acetylmuramoyl-L-alanyl-gamma-D-glutamyl-meso-2,6-diaminopimelate <=> UDP-N-acetylmuramoyl-L-alanyl-D-glutamyl-6-carboxy-L-lysyl-D-alanyl-D-alanine. ATP + UDP-N-acetylmuramoyl-L-alanyl-gamma-D-glutamyl-meso-2,6-diaminopimelate + D-Alanyl-D-alanine <=> ADP + Orthophosphate + UDP-N-acetylmuramoyl-L-alanyl-D-glutamyl-6-carboxy-L-lysyl-D-alanyl-D-alanine (R04617, EC 6.3.2.10). Catalysed by UDP-N-acetylmuramoyl-tripeptide--D-alanyl-D-alanine ligase: murF (PSNIH2_14465).
- UDP-N-acetylmuramoyl-L-alanyl-D-glutamyl-6-carboxy-L-lysyl-D-alanyl-D-alanine <=> Undecaprenyl-diphospho-N-acetylmuramoyl-L-alanyl-D-glutamyl-meso-2,6-diaminopimeloyl-D-alanyl-D-alanine. UDP-N-acetylmuramoyl-L-alanyl-D-glutamyl-6-carboxy-L-lysyl-D-alanyl-D-alanine + di-trans,poly-cis-Undecaprenyl phosphate <=> UMP + Undecaprenyl-diphospho-N-acetylmuramoyl-L-alanyl-D-glutamyl-meso-2,6-diaminopimeloyl-D-alanyl-D-alanine (R05630, EC 2.7.8.13). Catalysed by phospho-N-acetylmuramoyl-pentapeptide-transferase: mraY (PSNIH2_14460).
- Undecaprenyl-diphospho-N-acetylmuramoyl-L-alanyl-D-glutamyl-meso-2,6-diaminopimeloyl-D-alanyl-D-alanine <=> Undecaprenyl-diphospho-N-acetylmuramoyl-(N-acetylglucosamine)-L-alanyl-D-glutamyl-meso-2,6-diaminopimeloyl-D-alanyl-D-alanine. Undecaprenyl-diphospho-N-acetylmuramoyl-L-alanyl-D-glutamyl-meso-2,6-diaminopimeloyl-D-alanyl-D-alanine + UDP-N-acetyl-alpha-D-glucosamine <=> Undecaprenyl-diphospho-N-acetylmuramoyl-(N-acetylglucosamine)-L-alanyl-D-glutamyl-meso-2,6-diaminopimeloyl-D-alanyl-D-alanine + UDP (R05032, EC 2.4.1.227). Catalysed by UDP-N-acetylglucosamine--N-acetylmuramyl-(pentapeptide) pyrophosphoryl-undecaprenol N-acetylglucosamine transferase: murG (PSNIH2_14445).
- UDP-glucose <=> D-Glucose 1-phosphate. UDP-glucose + H2O <=> UMP + D-Glucose 1-phosphate (R00287, EC 3.6.1.9). Catalysed by nucleoside triphosphate diphosphatase: mazG.
- Sucrose <=> D-Glucose + D-Fructose. Sucrose + H2O <=> D-Fructose + D-Glucose (R00801, EC 3.2.1.20, 3.2.1.26). Catalysed by alpha-glucosidase: PSNIH2_03290; beta-fructofuranosidase: PSNIH2_00045.
- alpha,alpha-Trehalose <=> D-Glucose. alpha,alpha-Trehalose + H2O <=> 2 D-Glucose (R00010, EC 3.2.1.28). Catalysed by alpha,alpha-trehalase: treA (PSNIH2_09505).
- UDP-glucose <=> alpha,alpha'-Trehalose 6-phosphate. UDP-glucose + alpha-D-Glucose 6-phosphate <=> UDP + alpha,alpha'-Trehalose 6-phosphate (R02737, EC 2.4.1.15). Catalysed by trehalose 6-phosphate synthase: PSNIH2_06125.
- alpha,alpha'-Trehalose 6-phosphate <=> D-Glucose. H2O + alpha,alpha'-Trehalose 6-phosphate <=> D-Glucose + D-Glucose 6-phosphate (R00837, EC 3.2.1.93). Catalysed by trehalose-6-phosphate hydrolase: PSNIH2_15715.
- UDP-glucose <=> Cellulose. UDP-glucose + Cellulose <=> UDP + Cellulose (R02889, EC 2.4.1.12). Catalysed by cellulose synthase (UDP-forming): bcsA (PSNIH2_18000).
- Cellobiose <=> D-Glucose. Cellobiose + H2O <=> 2 D-Glucose (R00306, EC 3.2.1.21). Catalysed by beta-glucosidase: PSNIH2_11600.
- Cellodextrin <=> Cellobiose. Cellodextrin + (n-2) H2O <=> (n-2) D-Glucose + Cellobiose (R02887, EC 3.2.1.21). Catalysed by beta-glucosidase: PSNIH2_11600.
- beta-D-Glucoside <=> D-Glucose. beta-D-Glucoside + H2O <=> D-Glucose + ROH (R03527, EC 3.2.1.21). Catalysed by beta-glucosidase: PSNIH2_11600.
- D-Glucarate <=> 5-Dehydro-4-deoxy-D-glucarate. D-Glucarate <=> 5-Dehydro-4-deoxy-D-glucarate + H2O (R02752, EC 4.2.1.40). Catalysed by glucarate dehydratase: gudD (PSNIH2_02325).
- 5-Dehydro-4-deoxy-D-glucarate <=> 2-Hydroxy-3-oxopropanoate. 5-Dehydro-4-deoxy-D-glucarate <=> Pyruvate + 2-Hydroxy-3-oxopropanoate (R02754, EC 4.1.2.20). Catalysed by 2-dehydro-3-deoxyglucarate aldolase: PSNIH2_02330.

Name of this pathway: Metabolic pathways - Pantoea sp. PSNIH2
KEGG pathway panp01100
